Microbial metabolism in diverse environments - Mycobacterium kokjensenii
KEGG pathway mkk01120
Organism: Mycobacterium kokjensenii (Prokaryotes > Bacteria > Actinomycetota > Mycolicibacter)
Derived from the reference map by orthology, which does not show that the pathway is active here.
Only part of this genome's gene assignments is listed here.
Class: Pathway map

Pentose phosphate pathway, oxidative phase, glucose-6P => ribulose-5P (module M00006, complete in this genome):
1. beta-D-Glucose 6-phosphate <=> D-Glucono-1,5-lactone 6-phosphate. beta-D-Glucose 6-phosphate + NADP+ <=> D-Glucono-1,5-lactone 6-phosphate + NADPH + H+ (R02736, EC 1.1.1.363, 1.1.1.49). Catalysed by glucose-6-phosphate 1-dehydrogenase: zwf (MU0083_002118). Alternatively: beta-D-Glucose 6-phosphate + NAD+ <=> D-Glucono-1,5-lactone 6-phosphate + NADH + H+ (R10907, EC 1.1.1.363). Catalysed by glucose-6-phosphate 1-dehydrogenase: zwf.
2. D-Glucono-1,5-lactone 6-phosphate <=> 6-Phospho-D-gluconate. D-Glucono-1,5-lactone 6-phosphate + H2O <=> 6-Phospho-D-gluconate (R02035, EC 3.1.1.31). Catalysed by 6-phosphogluconolactonase: pgl (MU0083_002120).
3. 6-Phospho-D-gluconate <=> D-Ribulose 5-phosphate. 6-Phospho-D-gluconate + NADP+ <=> D-Ribulose 5-phosphate + CO2 + NADPH + H+ (R01528, EC 1.1.1.44). Catalysed by 6-phosphogluconate dehydrogenase: gndA (MU0083_001829), gnd (MU0083_001861). Alternatively: 6-Phospho-D-gluconate + NAD+ <=> D-Ribulose 5-phosphate + CO2 + NADH + H+ (R10221, EC 1.1.1.343). Catalysed by 6-phosphogluconate dehydrogenase: gndA, gnd.

Pentose phosphate pathway, non-oxidative phase, fructose-6P => ribose-5P (module M00007, complete in this genome):
1. D-Fructose 6-phosphate + D-Glyceraldehyde 3-phosphate <=> D-Erythrose 4-phosphate + D-Xylulose 5-phosphate (R01067, EC 2.2.1.1). Catalysed by transketolase: tkt (MU0083_002116).
2. D-Erythrose 4-phosphate + D-Fructose 6-phosphate <=> Sedoheptulose 7-phosphate + D-Glyceraldehyde 3-phosphate. Sedoheptulose 7-phosphate + D-Glyceraldehyde 3-phosphate <=> D-Erythrose 4-phosphate + D-Fructose 6-phosphate (R08575, EC 2.2.1.2). Catalysed by transaldolase: tal (MU0083_002117).
3. Sedoheptulose 7-phosphate + D-Glyceraldehyde 3-phosphate <=> D-Ribose 5-phosphate + D-Xylulose 5-phosphate (R01641, EC 2.2.1.1). Catalysed by transketolase: tkt.
4. D-Xylulose 5-phosphate <=> D-Ribulose 5-phosphate. D-Ribulose 5-phosphate <=> D-Xylulose 5-phosphate (R01529, EC 5.1.3.1). Catalysed by ribulose-phosphate 3-epimerase: rpe (MU0083_002139).
5. D-Ribulose 5-phosphate <=> D-Ribose 5-phosphate. Reaction R01056.

Dissimilatory nitrate reduction, nitrate => ammonia (module M00530, complete in this genome):
1. Nitrate <=> Nitrite. Nitrite + Acceptor + H2O <=> Nitrate + Reduced acceptor (R00798, EC 1.7.99.-). Catalysed by nitrate reductase / nitrite oxidoreductase, beta subunit: narH (MU0083_001055); nitrate reductase gamma subunit: narI (MU0083_001057). Alternatively: Nitrate + Hydroquinone <=> Nitrite + Quinone + H2O (R09497, EC 1.7.5.1). Catalysed by nitrate reductase / nitrite oxidoreductase, beta subunit: narH; nitrate reductase gamma subunit: narI.
2. Nitrite <=> Ammonia. Ammonia + 3 NAD+ + 2 H2O <=> Nitrite + 3 NADH + 3 H+ (R00787, EC 1.7.1.15). Catalysed by nitrite reductase (NADH) large subunit: nirB (MU0083_000197); nitrite reductase (NADH) small subunit: nirD (MU0083_000198).

Assimilatory sulfate reduction, sulfate => H2S (module M00176, complete in this genome):
1. Sulfate <=> Adenylyl sulfate. ATP + Sulfate <=> Diphosphate + Adenylyl sulfate (R00529, EC 2.7.7.4). Catalysed by bifunctional enzyme CysN/CysC: cysC (MU0083_001145); sulfate adenylyltransferase subunit 2: cysD (MU0083_001144).
2. Adenylyl sulfate <=> 3'-Phosphoadenylyl sulfate. ATP + Adenylyl sulfate <=> ADP + 3'-Phosphoadenylyl sulfate (R00509, EC 2.7.1.25). Catalysed by bifunctional enzyme CysN/CysC: cysC.
3. 3'-Phosphoadenylyl sulfate <=> Sulfite. Reaction R02021.
4. Sulfite <=> Hydrogen sulfide. Reaction R00858 or R00859.

Pentose phosphate pathway (Pentose phosphate cycle) (module M00004, partly present):
1. beta-D-Glucose 6-phosphate <=> D-Glucono-1,5-lactone 6-phosphate. Reaction R02736 (zwf), as in step 1 of module M00006. Alternatively: Reaction R10907 (zwf), as in step 1 of module M00006.
2. D-Glucono-1,5-lactone 6-phosphate <=> 6-Phospho-D-gluconate. Reaction R02035 (pgl), as in step 2 of module M00006.
3. 6-Phospho-D-gluconate <=> D-Ribulose 5-phosphate. Reaction R01528 (gndA, gnd), as in step 3 of module M00006. Alternatively: Reaction R10221 (gndA, gnd), as in step 3 of module M00006.
4. D-Ribulose 5-phosphate <=> D-Xylulose 5-phosphate. Reaction R01529 (rpe), as in step 4 of module M00007.
5. From the product of step 3: D-Ribulose 5-phosphate <=> D-Ribose 5-phosphate. Reaction R01056.
6. D-Ribose 5-phosphate + D-Xylulose 5-phosphate <=> Sedoheptulose 7-phosphate + D-Glyceraldehyde 3-phosphate. Reaction R01641 (tkt), as in step 3 of module M00007.
7. Sedoheptulose 7-phosphate + D-Glyceraldehyde 3-phosphate <=> D-Erythrose 4-phosphate + D-Fructose 6-phosphate. Reaction R08575 (tal), as in step 2 of module M00007.
8. D-Erythrose 4-phosphate + D-Xylulose 5-phosphate <=> D-Fructose 6-phosphate + D-Glyceraldehyde 3-phosphate. Reaction R01067 (tkt), as in step 1 of module M00007.
9. D-Fructose 6-phosphate <=> alpha-D-Glucose 6-phosphate. alpha-D-Glucose 6-phosphate <=> D-Fructose 6-phosphate (R13199, EC 5.3.1.9). Catalysed by glucose-6-phosphate isomerase: pgi (MU0083_000836).
10. alpha-D-Glucose 6-phosphate <=> beta-D-Glucose 6-phosphate (R02739, EC 5.3.1.9). Catalysed by glucose-6-phosphate isomerase: pgi.

Reductive pentose phosphate cycle (Calvin cycle) (module M00165, partly present):
1. CO2 + D-Ribulose 1,5-bisphosphate <=> 3-Phospho-D-glycerate. Reaction R00024.
2. 3-Phospho-D-glycerate <=> 3-Phospho-D-glyceroyl phosphate. Reaction R01512.
3. 3-Phospho-D-glyceroyl phosphate <=> D-Glyceraldehyde 3-phosphate. D-Glyceraldehyde 3-phosphate + Orthophosphate + NAD+ <=> 3-Phospho-D-glyceroyl phosphate + NADH + H+ (R01061, EC 1.2.1.12). Catalysed by glyceraldehyde 3-phosphate dehydrogenase (phosphorylating): gap (MU0083_002125).
4. D-Glyceraldehyde 3-phosphate <=> Glycerone phosphate (R01015, EC 5.3.1.1). Catalysed by triosephosphate isomerase (TIM): tpiA (MU0083_002123).
5. D-Glyceraldehyde 3-phosphate + Glycerone phosphate <=> D-Fructose 1,6-bisphosphate. D-Fructose 1,6-bisphosphate <=> Glycerone phosphate + D-Glyceraldehyde 3-phosphate (R01068, EC 4.1.2.13). Catalysed by fructose-bisphosphate aldolase, class II: fbaA (MU0083_000301).
6. D-Fructose 1,6-bisphosphate <=> D-Fructose 6-phosphate. D-Fructose 1,6-bisphosphate + H2O <=> D-Fructose 6-phosphate + Orthophosphate (R00762, EC 3.1.3.11). Catalysed by fructose-1,6-bisphosphatase II: glpX (MU0083_000990).
7. D-Fructose 6-phosphate + D-Glyceraldehyde 3-phosphate <=> D-Erythrose 4-phosphate + D-Xylulose 5-phosphate. Reaction R01067 (tkt), as in step 1 of module M00007.
8. D-Erythrose 4-phosphate + Glycerone phosphate <=> Sedoheptulose 1,7-bisphosphate. Sedoheptulose 1,7-bisphosphate <=> Glycerone phosphate + D-Erythrose 4-phosphate (R01829, EC 4.1.2.13). Catalysed by fructose-bisphosphate aldolase, class II: fbaA.
9. From the product of step 7: D-Erythrose 4-phosphate + D-Fructose 6-phosphate <=> Sedoheptulose 7-phosphate + D-Glyceraldehyde 3-phosphate. Reaction R08575 (tal), as in step 2 of module M00007.
10. From the product of step 8: Sedoheptulose 1,7-bisphosphate <=> Sedoheptulose 7-phosphate. Reaction R01845.
11. Sedoheptulose 7-phosphate + D-Glyceraldehyde 3-phosphate <=> D-Ribose 5-phosphate + D-Xylulose 5-phosphate. Reaction R01641 (tkt), as in step 3 of module M00007.
12. D-Ribose 5-phosphate <=> D-Ribulose 5-phosphate. Reaction R01056.
13. From the product of step 11: D-Xylulose 5-phosphate <=> D-Ribulose 5-phosphate. Reaction R01529 (rpe), as in step 4 of module M00007.
14. D-Ribulose 5-phosphate <=> D-Ribulose 1,5-bisphosphate. Reaction R01523.

Further reactions:
3-Hydroxypropionyl-CoA <=> Propenoyl-CoA. 3-Hydroxypropionyl-CoA <=> Propenoyl-CoA + H2O (R03045, EC 4.2.1.116, 4.2.1.17). Catalysed by enoyl-CoA hydratase: MU0083_000952; 3-hydroxypropionyl-coenzyme A dehydratase: MU0083_002026.
(S)-Methylmalonyl-CoA <=> (R)-Methylmalonyl-CoA. (R)-Methylmalonyl-CoA <=> (S)-Methylmalonyl-CoA (R02765, EC 5.1.99.1). Catalysed by methylmalonyl-CoA/ethylmalonyl-CoA epimerase: mce (MU0083_001188).
(R)-Methylmalonyl-CoA <=> Succinyl-CoA (R00833, EC 5.4.99.2). Catalysed by methylmalonyl-CoA mutase: scpA (MU0083_002067), mutA (MU0083_002068).
Succinate <=> Fumarate. Quinone + Succinate <=> Hydroquinone + Fumarate (R02164, EC 1.3.5.1). Catalysed by succinate dehydrogenase flavoprotein subunit: sdhA (MU0083_002886); succinate dehydrogenase cytochrome b subunit: sdhC (MU0083_002884).
Fumarate <=> (S)-Malate. (S)-Malate <=> Fumarate + H2O (R01082, EC 4.2.1.2). Catalysed by fumarate hydratase, class II: MU0083_000989.
Crotonoyl-CoA <=> (S)-3-Hydroxybutanoyl-CoA. (S)-3-Hydroxybutanoyl-CoA <=> Crotonoyl-CoA + H2O (R03026, EC 4.2.1.17). Catalysed by enoyl-CoA hydratase: MU0083_000952.
Acetoacetyl-CoA <=> Acetyl-CoA. 2 Acetyl-CoA <=> CoA + Acetoacetyl-CoA (R00238, EC 2.3.1.16, 2.3.1.9). Catalysed by acetyl-CoA C-acetyltransferase: MU0083_000730, MU0083_001844, MU0083_003138; acetyl-CoA acyltransferase: MU0083_002377.
4-Hydroxy-2-oxopentanoate <=> Pyruvate + Acetaldehyde. Acetaldehyde + Pyruvate <=> 4-Hydroxy-2-oxopentanoate (R00750, EC 4.1.3.39). Catalysed by 4-hydroxy 2-oxovalerate aldolase: dmpG (MU0083_003431).
Acetaldehyde <=> Acetyl-CoA. Acetaldehyde + CoA + NAD+ <=> Acetyl-CoA + NADH + H+ (R00228, EC 1.2.1.10). Catalysed by acetaldehyde dehydrogenase: MU0083_003432.
Succinate <=> Succinyl-CoA. ATP + Succinate + CoA <=> ADP + Orthophosphate + Succinyl-CoA (R00405, EC 6.2.1.5). Catalysed by succinyl-CoA synthetase alpha subunit: sucD (MU0083_000842); succinyl-CoA synthetase beta subunit: sucC (MU0083_000841).
(2S)-Ethylmalonyl-CoA <=> (2R)-Ethylmalonyl-CoA (R09979, EC 5.1.99.1). Catalysed by methylmalonyl-CoA/ethylmalonyl-CoA epimerase: mce.
Oxaloacetate + Acetyl-CoA <=> Citrate. Citrate + CoA <=> Acetyl-CoA + H2O + Oxaloacetate (R00351, EC 2.3.3.1). Catalysed by citrate synthase: MU0083_000758.
2-Oxoglutarate <=> L-Glutamate. L-Glutamate + NADP+ + H2O <=> 2-Oxoglutarate + Ammonia + NADPH + H+ (R00248, EC 1.4.1.13, 1.4.1.4). Catalysed by glutamate dehydrogenase (NADP+): gdhA (MU0083_000893); glutamate synthase (NADPH) large chain: gltB (MU0083_003821).
5-Aminopentanoate <=> 5-Oxopentanoate. 5-Aminopentanoate + 2-Oxoglutarate <=> 5-Oxopentanoate + L-Glutamate (R02274, EC 2.6.1.48). Catalysed by 4-aminobutyrate aminotransferase / (S)-3-amino-2-methylpropionate transaminase / 5-aminovalerate transaminase: gabT (MU0083_002221).
5-Oxopentanoate <=> Glutarate. 5-Oxopentanoate + NAD+ + H2O <=> Glutarate + NADH + H+ (R02401, EC 1.2.1.20). Catalysed by succinate-semialdehyde dehydrogenase / glutarate-semialdehyde dehydrogenase: MU0083_000177.
Glycine <=> L-Serine. 5,10-Methylenetetrahydrofolate + Glycine + H2O <=> Tetrahydrofolate + L-Serine (R00945, EC 2.1.2.1). Catalysed by glycine hydroxymethyltransferase: glyA (MU0083_000977).
2-Phospho-D-glycerate <=> Phosphoenolpyruvate. 2-Phospho-D-glycerate <=> Phosphoenolpyruvate + H2O (R00658, EC 4.2.1.11). Catalysed by enolase 1/2/3: eno (MU0083_000927).
trans-2,3-Dihydroxycinnamate <=> 2-Hydroxy-6-ketononatrienedioate. trans-2,3-Dihydroxycinnamate + Oxygen <=> 2-Hydroxy-6-ketononatrienedioate (R06788, EC 1.13.11.16). Catalysed by 2,3-dihydroxyphenylpropionate 1,2-dioxygenase: MU0083_003195.
5-Carboxy-2-pentenoyl-CoA <=> (3S)-3-Hydroxyadipyl-CoA. 5-Carboxy-2-pentenoyl-CoA + H2O <=> (3S)-3-Hydroxyadipyl-CoA (R06942, EC 4.2.1.17). Catalysed by enoyl-CoA hydratase: MU0083_000952.
3-Oxoadipyl-CoA <=> Succinyl-CoA. Succinyl-CoA + Acetyl-CoA <=> CoA + 3-Oxoadipyl-CoA (R00829, EC 2.3.1.16). Catalysed by acetyl-CoA acyltransferase: MU0083_002377.
Acetyl phosphate <=> Acetyl-CoA. Acetyl-CoA + Orthophosphate <=> CoA + Acetyl phosphate (R00230, EC 2.3.1.8). Catalysed by phosphate acetyltransferase: pta (MU0083_002800).
Acetate <=> Acetyl-CoA. ATP + Acetate + CoA <=> AMP + Diphosphate + Acetyl-CoA (R00235, EC 6.2.1.1). Catalysed by acetyl-CoA synthetase: acs (MU0083_003561).
(2S)-2-Phospholactate <=> (2S)-Lactyl-2-diphospho-5'-guanosine. (2S)-2-Phospholactate + GTP <=> (2S)-Lactyl-2-diphospho-5'-guanosine + Diphosphate (R09397, EC 2.7.7.68). Catalysed by 2-phospho-L-lactate/phosphoenolpyruvate guanylyltransferase: cofC (MU0083_002503).
(2S)-Lactyl-2-diphospho-5'-guanosine + 7,8-Didemethyl-8-hydroxy-5-deazariboflavin <=> Coenzyme F420-0. 7,8-Didemethyl-8-hydroxy-5-deazariboflavin + (2S)-Lactyl-2-diphospho-5'-guanosine <=> Coenzyme F420-0 + GMP (R09398, EC 2.7.8.28). Catalysed by LPPG:FO 2-phospho-L-lactate transferase: cofD (MU0083_002786).
L-Aspartate 4-semialdehyde <=> L-2,4-Diaminobutanoate. L-Glutamate + L-Aspartate 4-semialdehyde <=> 2-Oxoglutarate + L-2,4-Diaminobutanoate (R06977, EC 2.6.1.76). Catalysed by diaminobutyrate-2-oxoglutarate transaminase: ectB (MU0083_002517).
L-2,4-Diaminobutanoate <=> N(gamma)-Acetyldiaminobutyrate. L-2,4-Diaminobutanoate + Acetyl-CoA <=> N(gamma)-Acetyldiaminobutyrate + CoA (R06978, EC 2.3.1.178). Catalysed by L-2,4-diaminobutyric acid acetyltransferase: ectA (MU0083_002516).
2-Oxo-2,3-dihydrofuran-5-acetate <=> 3-Oxoadipate. 2-Oxo-2,3-dihydrofuran-5-acetate + H2O <=> 3-Oxoadipate (R02991, EC 3.1.1.24). Catalysed by 3-oxoadipate enol-lactonase: MU0083_000291.
(S)-Malate <=> Oxaloacetate. (S)-Malate + Quinone <=> Oxaloacetate + Hydroquinone (R00361, EC 1.1.5.4). Catalysed by malate dehydrogenase (quinone): mqo (MU0083_002404).
Acetaldehyde <=> Acetate. Acetaldehyde + NAD+ + H2O <=> Acetate + NADH + H+ (R00710, EC 1.2.1.3). Catalysed by aldehyde dehydrogenase (NAD+): MU0083_003215.
(S)-Malate <=> Glyoxylate. (S)-Malate + CoA <=> Acetyl-CoA + H2O + Glyoxylate (R00472, EC 2.3.3.9). Catalysed by malate synthase: MU0083_001823.
Pyruvate <=> Phosphoenolpyruvate. ATP + Pyruvate <=> ADP + Phosphoenolpyruvate (R00200, EC 2.7.1.40). Catalysed by pyruvate kinase: pyk (MU0083_001983).
Phosphoenolpyruvate <=> Enolpyruvoyl-2-diphospho-5'-guanosine. Phosphoenolpyruvate + GTP <=> Enolpyruvoyl-2-diphospho-5'-guanosine + Diphosphate (R12646, EC 2.7.7.105). Catalysed by 2-phospho-L-lactate/phosphoenolpyruvate guanylyltransferase: cofC.
Enolpyruvoyl-2-diphospho-5'-guanosine + 7,8-Didemethyl-8-hydroxy-5-deazariboflavin <=> Dehydro coenzyme F420-0. Enolpyruvoyl-2-diphospho-5'-guanosine + 7,8-Didemethyl-8-hydroxy-5-deazariboflavin <=> GMP + Dehydro coenzyme F420-0 (R12648, EC 2.7.8.28). Catalysed by LPPG:FO 2-phospho-L-lactate transferase: cofD.
Pyruvate <=> Acetyl-CoA. Pyruvate + CoA + NAD+ <=> Acetyl-CoA + CO2 + NADH + H+ (R00209, EC 1.2.1.104). Catalysed by pyruvate dehydrogenase E1 component: aceE (MU0083_001486); dihydrolipoyl dehydrogenase: lpdA (MU0083_000398); pyruvate dehydrogenase E2 component (dihydrolipoyllysine-residue acetyltransferase): sucB (MU0083_001518).
Succinate semialdehyde <=> Succinate. Succinate semialdehyde + NAD+ + H2O <=> Succinate + NADH + H+ (R00713, EC 1.2.1.16). Catalysed by succinate-semialdehyde dehydrogenase / glutarate-semialdehyde dehydrogenase: MU0083_000177.
Succinate semialdehyde <=> Succinate. Succinate semialdehyde + NADP+ + H2O <=> Succinate + NADPH + H+ (R00714, EC 1.2.1.16, 1.2.1.79). Catalysed by succinate-semialdehyde dehydrogenase / glutarate-semialdehyde dehydrogenase: MU0083_000177.
L-Glutamate <=> L-Glutamine. 2 L-Glutamate + NADP+ <=> L-Glutamine + 2-Oxoglutarate + NADPH + H+ (R00114, EC 1.4.1.13). Catalysed by glutamate synthase (NADPH) large chain: gltB.
L-Glutamate <=> 2-Oxoglutarate. L-Glutamate + NAD+ + H2O <=> 2-Oxoglutarate + Ammonia + NADH + H+ (R00243, EC 1.4.1.2). Catalysed by glutamate dehydrogenase: MU0083_001264.
2-Oxoglutarate <=> Succinyl-CoA. 2-Oxoglutarate + CoA + NAD+ <=> Succinyl-CoA + CO2 + NADH + H+ (R08549, EC 1.2.1.105). Catalysed by dihydrolipoyl dehydrogenase: lpdA.
L-Glutamate <=> 4-Aminobutanoate. L-Glutamate <=> 4-Aminobutanoate + CO2 (R00261, EC 4.1.1.15). Catalysed by glutamate decarboxylase: MU0083_002992.
4-Aminobutanoate <=> Succinate semialdehyde. 4-Aminobutanoate + 2-Oxoglutarate <=> Succinate semialdehyde + L-Glutamate (R01648, EC 2.6.1.19). Catalysed by 4-aminobutyrate aminotransferase / (S)-3-amino-2-methylpropionate transaminase / 5-aminovalerate transaminase: gabT.
L-Glutamate <=> L-Glutamyl-tRNA(Glu). tRNA(Glu) + L-Glutamate + ATP <=> L-Glutamyl-tRNA(Glu) + Diphosphate + AMP (R05578, EC 6.1.1.17). Catalysed by glutamyl-tRNA synthetase: gltX (MU0083_002513).
(S)-4-Amino-5-oxopentanoate <=> 5-Aminolevulinate. 5-Aminolevulinate <=> (S)-4-Amino-5-oxopentanoate (R02272, EC 5.4.3.8). Catalysed by glutamate-1-semialdehyde 2,1-aminomutase: hemL (MU0083_000466).
5-Aminolevulinate <=> Porphobilinogen. 2 5-Aminolevulinate <=> Porphobilinogen + 2 H2O (R00036, EC 4.2.1.24). Catalysed by porphobilinogen synthase: hemB (MU0083_000451).
Porphobilinogen <=> Hydroxymethylbilane. 4 Porphobilinogen + H2O <=> Hydroxymethylbilane + 4 Ammonia (R00084, EC 2.5.1.61). Catalysed by hydroxymethylbilane synthase: hemC (MU0083_000449).
Uroporphyrinogen III <=> Precorrin 2. 2 S-Adenosyl-L-methionine + Uroporphyrinogen III <=> 2 S-Adenosyl-L-homocysteine + Precorrin 2 (R03194, EC 2.1.1.107). Catalysed by uroporphyrin-III C-methyltransferase / precorrin-2 dehydrogenase / sirohydrochlorin ferrochelatase: cobA (MU0083_002403).
Precorrin 2 <=> Sirohydrochlorin. Precorrin 2 + NAD+ <=> Sirohydrochlorin + NADH + H+ (R03947, EC 1.3.1.76). Catalysed by uroporphyrin-III C-methyltransferase / precorrin-2 dehydrogenase / sirohydrochlorin ferrochelatase: cobA.
Isocitrate <=> Glyoxylate. Isocitrate <=> Succinate + Glyoxylate (R00479, EC 4.1.3.1). Catalysed by isocitrate/methylisocitrate lyase: aceA (MU0083_000403), aceA (MU0083_001882).
3-Phospho-D-glycerate <=> 3-Phosphonooxypyruvate. 3-Phospho-D-glycerate + NAD+ <=> 3-Phosphonooxypyruvate + NADH + H+ (R01513, EC 1.1.1.95). Catalysed by D-3-phosphoglycerate dehydrogenase / 2-oxoglutarate reductase: serA (MU0083_002522).
L-Serine <=> O-Acetyl-L-serine. L-Serine + Acetyl-CoA <=> O-Acetyl-L-serine + CoA (R00586, EC 2.3.1.30). Catalysed by serine O-acetyltransferase: cysE (MU0083_003542).
Hydrogen sulfide + O-Acetyl-L-serine <=> Acetate + L-Cysteine. O-Acetyl-L-serine + Hydrogen sulfide <=> L-Cysteine + Acetate (R00897, EC 2.5.1.47). Catalysed by cysteine synthase: cysK (MU0083_003541).
L-Serine <=> 5,10-Methylenetetrahydromethanopterin. L-Serine + 5,6,7,8-Tetrahydromethanopterin <=> 5,10-Methylenetetrahydromethanopterin + Glycine + H2O (R09099, EC 2.1.2.1). Catalysed by glycine hydroxymethyltransferase: glyA.
alpha-D-Glucose 6-phosphate <=> beta-D-Fructose 6-phosphate (R02740, EC 5.3.1.9). Catalysed by glucose-6-phosphate isomerase: pgi.
Ectoine <=> 5-Hydroxyectoine. Ectoine + 2-Oxoglutarate + Oxygen <=> 5-Hydroxyectoine + Succinate + CO2 (R08050, EC 1.14.11.55). Catalysed by ectoine hydroxylase: thpD (MU0083_002519).
3-Oxopimeloyl-CoA <=> Glutaryl-CoA. 3-Oxopimeloyl-CoA + CoA <=> Glutaryl-CoA + Acetyl-CoA (R05586, EC 2.3.1.16). Catalysed by acetyl-CoA acyltransferase: MU0083_002377.
Thiosulfate <=> Sulfite. Thiosulfate + Cyanide ion <=> Sulfite + Thiocyanate (R01931, EC 2.8.1.1). Catalysed by thiosulfate/3-mercaptopyruvate sulfurtransferase: MU0083_003285.
O-Phospho-L-serine <=> L-Serine. O-Phospho-L-serine + H2O <=> L-Serine + Orthophosphate (R00582, EC 3.1.3.3). Catalysed by phosphoserine phosphatase: serB (MU0083_002575).
D-Fructose 1-phosphate <=> Glycerone phosphate. D-Fructose 1-phosphate <=> Glycerone phosphate + D-Glyceraldehyde (R02568, EC 4.1.2.13). Catalysed by fructose-bisphosphate aldolase, class II: fbaA.
alpha-D-Glucose <=> beta-D-Glucose (R01602, EC 5.1.3.3). Catalysed by aldose 1-epimerase: MU0083_000287.
Butanal <=> Butanoyl-CoA. Butanal + CoA + NAD+ <=> Butanoyl-CoA + NADH + H+ (R01172, EC 1.2.1.10). Catalysed by acetaldehyde dehydrogenase: MU0083_003432.
Pyridoxamine <=> Pyridoxal. Pyridoxamine + H2O + Oxygen <=> Pyridoxal + Ammonia + Hydrogen peroxide (R01710, EC 1.4.3.5). Catalysed by pyridoxamine 5'-phosphate oxidase: pdxH (MU0083_000759).
Pyridoxine <=> Pyridoxal. Pyridoxine + Oxygen <=> Pyridoxal + Hydrogen peroxide (R01711, EC 1.4.3.5). Catalysed by pyridoxamine 5'-phosphate oxidase: pdxH.
L-Homoserine <=> O-Phospho-L-homoserine. ATP + L-Homoserine <=> ADP + O-Phospho-L-homoserine (R01771, EC 2.7.1.39). Catalysed by homoserine kinase: thrB (MU0083_001158).
O-Phospho-L-homoserine <=> L-Threonine. O-Phospho-L-homoserine + H2O <=> L-Threonine + Orthophosphate (R01466, EC 4.2.3.1). Catalysed by threonine synthase: thrC (MU0083_001157).
Androstenedione <=> Androsta-1,4-diene-3,17-dione. Androstenedione + Acceptor <=> Androsta-1,4-diene-3,17-dione + Reduced acceptor (R09884, EC 1.3.99.4). Catalysed by 3-oxosteroid 1-dehydrogenase: MU0083_003194.
N-Succinyl-LL-2,6-diaminoheptanedioate <=> LL-2,6-Diaminoheptanedioate. N-Succinyl-LL-2,6-diaminoheptanedioate + H2O <=> Succinate + LL-2,6-Diaminoheptanedioate (R02734, EC 3.5.1.18). Catalysed by succinyl-diaminopimelate desuccinylase: dapE (MU0083_001076).
LL-2,6-Diaminoheptanedioate <=> meso-2,6-Diaminoheptanedioate (R02735, EC 5.1.1.7). Catalysed by diaminopimelate epimerase: dapF (MU0083_002306).
meso-2,6-Diaminoheptanedioate <=> L-Lysine. meso-2,6-Diaminoheptanedioate <=> L-Lysine + CO2 (R00451, EC 4.1.1.20). Catalysed by diaminopimelate decarboxylase: lysA (MU0083_001155).
7-Methyl-3-oxo-6-octenoyl-CoA <=> 5-Methylhex-4-enoyl-CoA + Acetyl-CoA. 7-Methyl-3-oxo-6-octenoyl-CoA + CoA <=> 5-Methylhex-4-enoyl-CoA + Acetyl-CoA (R08091, EC 2.3.1.16). Catalysed by acetyl-CoA acyltransferase: MU0083_002377.
(2E)-5-Methylhexa-2,4-dienoyl-CoA <=> 3-Hydroxy-5-methylhex-4-enoyl-CoA. (2E)-5-Methylhexa-2,4-dienoyl-CoA + H2O <=> 3-Hydroxy-5-methylhex-4-enoyl-CoA (R08093, EC 4.2.1.17). Catalysed by enoyl-CoA hydratase: MU0083_000952.
5-Methyl-3-oxo-4-hexenoyl-CoA <=> 3-Methylcrotonyl-CoA. 5-Methyl-3-oxo-4-hexenoyl-CoA + CoA <=> 3-Methylcrotonyl-CoA + Acetyl-CoA (R08095, EC 2.3.1.16). Catalysed by acetyl-CoA acyltransferase: MU0083_002377.
O-Phospho-L-serine <=> 3-Phosphonooxypyruvate. O-Phospho-L-serine + 2-Oxoglutarate <=> 3-Phosphonooxypyruvate + L-Glutamate (R04173, EC 2.6.1.52). Catalysed by phosphoserine aminotransferase: serC (MU0083_000755).
2,3,4,5-Tetrahydrodipicolinate <=> N-Succinyl-2-L-amino-6-oxoheptanedioate. Succinyl-CoA + 2,3,4,5-Tetrahydrodipicolinate + H2O <=> CoA + N-Succinyl-2-L-amino-6-oxoheptanedioate (R04365, EC 2.3.1.117). Catalysed by 2,3,4,5-tetrahydropyridine-2,6-dicarboxylate N-succinyltransferase: dapD (MU0083_001075).
Chloroacetaldehyde <=> Chloroacetic acid. Chloroacetaldehyde + NAD+ + H2O <=> Chloroacetic acid + NADH + H+ (R05286, EC 1.2.1.3). Catalysed by aldehyde dehydrogenase (NAD+): MU0083_003215.
trans-3-Chloroallyl aldehyde <=> trans-3-Chloroacrylic acid. trans-3-Chloroallyl aldehyde + H2O <=> trans-3-Chloroacrylic acid + 2 H+ (R05237, EC 1.2.1.3). Catalysed by aldehyde dehydrogenase (NAD+): MU0083_003215.
cis-3-Chloroallyl aldehyde <=> cis-3-Chloroacrylic acid. cis-3-Chloroallyl aldehyde + H2O <=> cis-3-Chloroacrylic acid + 2 H+ (R05238, EC 1.2.1.3). Catalysed by aldehyde dehydrogenase (NAD+): MU0083_003215.
Benzoylacetyl-CoA <=> Benzoyl-CoA. Benzoylacetyl-CoA + CoA <=> Benzoyl-CoA + Acetyl-CoA (R05506, EC 2.3.1.16). Catalysed by acetyl-CoA acyltransferase: MU0083_002377.
3-(2,3-Dihydroxyphenyl)propanoate <=> 2-Hydroxy-6-oxonona-2,4-diene-1,9-dioate. 3-(2,3-Dihydroxyphenyl)propanoate + Oxygen <=> 2-Hydroxy-6-oxonona-2,4-diene-1,9-dioate (R04376, EC 1.13.11.16). Catalysed by 2,3-dihydroxyphenylpropionate 1,2-dioxygenase: MU0083_003195.
3,24-Dioxocholest-4-en-26-oyl-CoA <=> 3-Oxochol-4-en-24-oyl-CoA. 3,24-Dioxocholest-4-en-26-oyl-CoA + CoA <=> 3-Oxochol-4-en-24-oyl-CoA + Propanoyl-CoA (R13467, EC 2.3.1.16). Catalysed by acetyl-CoA acyltransferase: MU0083_002377.
3,22-Dioxochol-4-en-24-oyl-CoA <=> 3-Oxopregnene-20-carboxyl-CoA. 3,22-Dioxochol-4-en-24-oyl-CoA + CoA <=> 3-Oxopregnene-20-carboxyl-CoA + Acetyl-CoA (R13471, EC 2.3.1.16). Catalysed by acetyl-CoA acyltransferase: MU0083_002377.
17-Hydroxy-3-oxo-4-pregnene-20-carboxyl-CoA <=> Androstenedione. 17-Hydroxy-3-oxo-4-pregnene-20-carboxyl-CoA <=> Androstenedione + Propanoyl-CoA (R13474, EC 4.1.3.-). Catalysed by 17-hydroxy-3-oxo-4-pregnene-20-carboxyl-CoA lyase: MU0083_003438.
3-[(3aS,4S,5R,7aS)-5-Hydroxy-7a-methyl-1-oxooctahydro-1H-inden-4-yl]-3-oxopropanoyl-CoA <=> (3aS,4S,5R,7aS)-5-Hydroxy-7a-methyl-1-oxooctahydro-1H-indene-4-carboxyl-CoA + Acetyl-CoA. 3-[(3aS,4S,5R,7aS)-5-Hydroxy-7a-methyl-1-oxooctahydro-1H-inden-4-yl]-3-oxopropanoyl-CoA + CoA <=> (3aS,4S,5R,7aS)-5-Hydroxy-7a-methyl-1-oxooctahydro-1H-indene-4-carboxyl-CoA + Acetyl-CoA (R13479, EC 2.3.1.16). Catalysed by acetyl-CoA acyltransferase: MU0083_002377.
9-Carboxy-6-methyl-3,7-dioxononanoyl-CoA <=> 7-Carboxy-4-methyl-5-oxoheptanoyl-CoA. 9-Carboxy-6-methyl-3,7-dioxononanoyl-CoA + CoA <=> 7-Carboxy-4-methyl-5-oxoheptanoyl-CoA + Acetyl-CoA (R13483, EC 2.3.1.16). Catalysed by acetyl-CoA acyltransferase: MU0083_002377.

Other genes on the map:
prpB (MU0083_001020): methylisocitrate lyase [K03417; EC 4.1.3.30]
sfnG (MU0083_002386): dimethylsulfone monooxygenase [K17228; EC 1.14.14.35]

Modules complete in this genome:
Ectoine biosynthesis, aspartate => ectoine (M00033)
Pentose phosphate pathway, oxidative phase, glucose-6P => ribulose-5P (M00006)
Pentose phosphate pathway, non-oxidative phase, fructose-6P => ribose-5P (M00007)
Assimilatory sulfate reduction, sulfate => H2S (M00176)
Trans-cinnamate degradation, trans-cinnamate => acetyl-CoA (M00545)
Dissimilatory nitrate reduction, nitrate => ammonia (M00530)
Phosphate acetyltransferase-acetate kinase pathway, acetyl-CoA => acetate (M00579)
Methylcitrate cycle (M00982)
